Citrate cycle (TCA cycle) - Lysinibacillus sp. BS3
KEGG pathway lyi00020
Organism: Lysinibacillus sp. BS3 (Prokaryotes > Bacteria > Bacilli > Lysinibacillus)
Derived from the reference map by orthology, which does not show that the pathway is active here.
Only part of this genome's gene assignments is listed here.
Class: Metabolism > Carbohydrate metabolism

The citrate cycle (TCA cycle, Krebs cycle) is an important aerobic pathway for the final steps of the oxidation of carbohydrates and fatty acids. The cycle starts with acetyl-CoA, the activated form of acetate, derived from glycolysis and pyruvate oxidation for carbohydrates and from beta oxidation of fatty acids. The two-carbon acetyl group in acetyl-CoA is transferred to the four-carbon compound of oxaloacetate to form the six-carbon compound of citrate. In a series of reactions two carbons in citrate are oxidized to CO2 and the reaction pathway supplies NADH for use in the oxidative phosphorylation and other metabolic processes. The pathway also supplies important precursor metabolites including 2-oxoglutarate. At the end of the cycle the remaining four-carbon part is transformed back to oxaloacetate. According to the genome sequence data, many organisms seem to lack genes for the full cycle, but contain genes for specific segments.

Reactions
Isocitrate <=> Oxalosuccinate. Isocitrate + NADP+ <=> Oxalosuccinate + NADPH + H+ (R01899, EC 1.1.1.42). Catalysed by isocitrate dehydrogenase: icd (AAJG31_19725).
Oxalosuccinate <=> 2-Oxoglutarate. Oxalosuccinate <=> 2-Oxoglutarate + CO2 (R00268, EC 1.1.1.42). Catalysed by isocitrate dehydrogenase: icd.
Enzyme N6-(dihydrolipoyl)lysine <=> Enzyme N6-(lipoyl)lysine. Enzyme N6-(dihydrolipoyl)lysine + NAD+ <=> Enzyme N6-(lipoyl)lysine + NADH + H+ (R07618, EC 1.8.1.4). Catalysed by dihydrolipoyl dehydrogenase: lpdA (AAJG31_09315).
Succinyl-CoA <=> Succinate. ATP + Succinate + CoA <=> ADP + Orthophosphate + Succinyl-CoA (R00405, EC 6.2.1.5). Catalysed by succinyl-CoA synthetase alpha subunit: sucD (AAJG31_08505); succinyl-CoA synthetase beta subunit: sucC (AAJG31_08510).
Succinate <=> Fumarate. Quinone + Succinate <=> Hydroquinone + Fumarate (R02164, EC 1.3.5.1). Catalysed by succinate dehydrogenase flavoprotein subunit: sdhA (AAJG31_20070).
Fumarate <=> (S)-Malate. (S)-Malate <=> Fumarate + H2O (R01082, EC 4.2.1.2). Catalysed by fumarate hydratase, class II: fumC (AAJG31_04430).
Pyruvate => Oxaloacetate. ATP + Pyruvate + HCO3- <=> ADP + Orthophosphate + Oxaloacetate (R00344, EC 6.4.1.1). Catalysed by pyruvate carboxylase: pyc (AAJG31_09190).
